AGORA2 Enterococcus faecalis TX0855: Beta-alanine metabolism
Organism: Enterococcus faecalis TX0855
6 reactions and 11 genes.

reaction | equation | compartment | EC | gene rule | PMID
ABUTD: Aminobutyraldehyde Dehydrogenase | 4-Aminobutanal + Water + Nicotinamide adenine dinucleotide → 4-Aminobutanoate + 2 proton + Nicotinamide adenine dinucleotide - reduced | cytosol | 1.2.1.-, 1.2.1.19, 1.2.1.3 | WP_002356250.1 or (WP_002403231.1 or HMPREF9514_RS14655) | -
ABUTR: 4-Aminobutyraldehyde:nad[c]+ oxidoreductase | 4-Aminobutanal + Water + Nicotinamide adenine dinucleotide phosphate ⇌ 4-Aminobutanoate + 2 proton + Nicotinamide adenine dinucleotide phosphate - reduced | cytosol | 1.2.1.3 | WP_002356250.1 | -
ASP1DC: Aspartate 1-Decarboxylase | L-aspartate + proton → beta-alanine + Carbon dioxide | cytosol | 4.1.1.11, 4.1.1.15 | 749511.3.1581.peg | -
CEBALAOR: N-(D-1-carboxyethyl)-beta-alanine:NAD+ oxidoreductase(beta-alanine-forming) | beta-Alanopine + Water + Nicotinamide adenine dinucleotide ⇌ beta-alanine + proton + Nicotinamide adenine dinucleotide - reduced + Pyruvate | cytosol | - | HMPREF9514_RS13095 or WP_002360302.1 or WP_002355209.1 | -
NABALAAH: N-Acetyl-beta-alanine amidohydrolase | Water + N-Acetyl-beta-alanine ⇌ Acetate + beta-alanine | cytosol | - | HMPREF9514_RS14005 or WP_002357814.1 or HMPREF9514_RS16310 or WP_002403320.1 | -
BAMPPALDOX: Beta-Aminopropion Aldehyde:NAD+ Oxidoreductase | beta-Aminopropion aldehyde + Water + Nicotinamide adenine dinucleotide → beta-alanine + 2 proton + Nicotinamide adenine dinucleotide - reduced | cytosol | - | WP_002356250.1 | -